One subsystem of Path2Models BMID000000142349, a genome-scale metabolic model of Eubacterium siraeum 70/3: 2 reactions and 1 gene.
The model assigns no subsystems; reactions are grouped by the KEGG pathway of their KEGG reaction, so a group may be only a fragment of its pathway. Arrows are two-way because the pipeline did not curate directions.

reaction | equation | compartment | EC | gene rule | PMID
1-hydroxymethylnaphthalene:NAD+ oxidoreductase | H(+) + NADH(2-) + 1-naphthaldehyde <-> (1-naphthyl)methanol + NAD(+) | intracellular | 1.1.1.1 | EUS_24510 | -
(2-naphthyl)methanol:NAD+ oxidoreductase | H(+) + NADH(2-) + 2-naphthaldehyde <-> (2-naphthyl)methanol + NAD(+) | intracellular | 1.1.1.1, 1.1.1.90 | EUS_24510 | -

Subsystem: Naphthalene degradation